filtered-Reactions.tbl (DriesClose/Validation-PaRMMoSaHN): Reactions with no subsystem (part 3 of 3)
Organism: an organism or community that the file does not name
413 reactions and 115 genes.

274. Chorismate pyruvatemutase, EC 5.4.99.5
   Chorismate → Prephenate  (cytosol)
   KEGG R01715; MetaNetX MNXR96708

275. prephenate hydro-lyase (decarboxylating; phenylpyruvate-forming), EC 4.2.1.51, 4.2.1.91
   H+ + Prephenate → H2O + CO2 + Phenylpyruvate  (cytosol)
   MetaNetX MNXR103123

276. Phosphoenolpyruvate:D-erythrose-4-phosphate C-(1-carboxyvinyl)transferase (phosphate hydrolysing, 2-carboxy-2-oxoethyl-forming), EC 2.5.1.54, 4.1.2.15
   H2O + Phosphoenolpyruvate + D-Erythrose4-phosphate → Phosphate + DAHP  (cytosol)
   KEGG R01826; MetaNetX MNXR97218

277. (S)-dihydroorotate:NAD+ oxidoreductase, EC 1.3.1.14
   NAD + S-Dihydroorotate → H+ + NADH + Orotate  (cytosol)
   KEGG R01869; MetaNetX MNXR97424

278. Orotidine-5'-phosphate:diphosphate phospho-alpha-D-ribosyl-transferase, EC 2.4.2.10
   PRPP + Orotate → PPi + H+ + Orotidylic acid  (cytosol)
   KEGG R01870; MetaNetX MNXR102231

279. (1R,2S)-1-hydroxybutane-1,2,4-tricarboxylate:NAD+ oxidoreductase (decarboxylating), EC 1.1.1.87, 1.1.1.286
   NAD + Homoisocitrate → CO2 + NADH + 2-Oxoadipate  (cytosol)
   KEGG R01934; MetaNetX MNXR107239

280. ATP:dTMP phosphotransferase, EC 2.7.4.13, 2.7.4.12
   H+ + ATP + dTMP ⇌ ADP + dTDP  (cytosol)
   KEGG R02094; MetaNetX MNXR97804

281. ATP:shikimate 3-phosphotransferase, EC 2.7.1.71
   ATP + Shikimate → H+ + ADP + 3-phosphoshikimate  (cytosol)
   KEGG R02412; MetaNetX MNXR104379

282. Phosphoenolpyruvate:3-phosphoshikimate 5-O-(1-carboxyvinyl)-transferase, EC 2.5.1.19
   Phosphoenolpyruvate + 3-phosphoshikimate ⇌ Phosphate + 5-O--1-Carboxyvinyl-3-phosphoshikimate  (cytosol)
   KEGG R03460; MetaNetX MNXR103226

283. Shikimate:NADP+ 3-oxidoreductase, EC 1.1.1.25
   NADP + Shikimate ⇌ H+ + NADPH + 3-Dehydroshikimate  (cytosol)
   KEGG R02413; MetaNetX MNXR104378

284. ATP:nicotinamide-nucleotide adenylyltransferase, EC 2.7.7.1, 2.7.7.18
   ATP + Nicotinate ribonucleotide ⇌ PPi + Deamido-NAD  (cytosol)
   KEGG R03005; MetaNetX MNXR101978

285. L-Histidinol-phosphate phosphohydrolase, EC 3.1.3.15
   H2O + L-histidinol-phosphate → Phosphate + L-Histidinol  (cytosol)
   KEGG R03013; MetaNetX MNXR100642

286. ATP:pantetheine-4'-phosphate adenylyltransferase, EC 2.7.7.3
   ATP + Phosphopantetheine ⇌ PPi + Dephospho-CoA  (cytosol)
   KEGG R03035; MetaNetX MNXR95892

287. ATP:dephospho-CoA 3'-phosphotransferase, EC 2.7.1.24
   ATP + Dephospho-CoA → H+ + ADP + CoA  (cytosol)
   KEGG R00130; MetaNetX MNXR97762

288. 3-Dehydroquinate hydro-lyase, EC 4.2.1.10
   5-Dehydroquinate → H2O + 3-Dehydroshikimate  (cytosol)
   KEGG R03084; MetaNetX MNXR97449

289. Uroporphyrinogen-III carboxy-lyase, EC 4.1.1.37
   4 H+ + UroporphyrinogenIII → 4 CO2 + CoproporphyrinogenIII  (cytosol)
   KEGG R03197; MetaNetX MNXR105140

290. 2-Hydroxybutane-1,2,4-tricarboxylate hydro-lyase, EC 4.2.1.114
   Homocitrate ⇌ H2O + cis-Homoaconitate  (cytosol)
   MetaNetX MNXR108174

291. Homoisocitrate hydro-lyase, EC 4.2.1.36
   Homoisocitrate ⇌ H2O + cis-Homoaconitate  (cytosol)
   KEGG R04371; MetaNetX MNXR100552

292. S-Adenosyl-L-methionine:uroporphyrin-III C-methyltransferase, EC 1.3.1.76
   NAD + Precorrin 2 → 2 H+ + NADH + Sirohydrochlorin  (cytosol)
   KEGG R03947; MetaNetX MNXR104373

293. Phosphoribosyl-ATP pyrophosphohydrolase, EC 3.6.1.31
   H2O + Phosphoribosyl-ATP → PPi + 2 H+ + Phosphoribosyl-AMP  (cytosol)
   KEGG R04035; MetaNetX MNXR103155

294. 1-(5-phospho-D-ribosyl)-AMP 1,6-hydrolase, EC 3.5.4.19
   H2O + Phosphoribosyl-AMP ⇌ phosphoribosylformiminoaicar-phosphate  (cytosol)
   KEGG R04037; MetaNetX MNXR103154

295. N-(5'-Phospho-D-ribosylformimino)-5-amino-1- (5''-phospho-D-ribosyl)-4-imidazolecarboxamide ketol-isomerase, EC 5.3.1.16
   H+ + phosphoribosylformiminoaicar-phosphate ⇌ phosphoribulosylformimino-AICAR-phosphate  (cytosol)
   KEGG R04640; MetaNetX MNXR103169

296. (S)-3-Hydroxydodecanoyl-CoA hydro-lyase, EC 4.2.1.74
   (S)-3-Hydroxydodecanoyl-CoA ⇌ H2O + (2E)-Dodecenoyl-CoA  (cytosol)
   KEGG R04170; MetaNetX MNXR97890

297. trans-Dodec-2-enoyl-CoA reductase, EC 1.3.1.8
   H+ + NADPH + (2E)-Dodecenoyl-CoA → NADP + Lauroyl-CoA  (cytosol)
   KEGG R03856; MetaNetX MNXR95373

298. alpha-ribazole 5-phosphate phosphatase, EC 3.1.3.73
   H2O + alpha-Ribazole 5'-phosphate → Phosphate + alpha-Ribazole  (cytosol)
   KEGG R04594; MetaNetX MNXR104116

299. (S)-3-Hydroxyhexadecanoyl-CoA hydro-lyase, EC 4.2.1.74
   (S)-3-Hydroxyhexadecanoyl-CoA ⇌ H2O + (2E)-Hexadecenoyl-CoA  (cytosol)
   KEGG R04738; MetaNetX MNXR97892

300. hexadecanoyl-CoA:NADP+ trans-2-oxidoreductase, EC 1.3.1.8
   H+ + NADPH + (2E)-Hexadecenoyl-CoA → NADP + Palmitoyl-CoA  (cytosol)
   KEGG R01278; MetaNetX MNXR95375

301. fatty-acyl-CoA synthase (n-C18:0CoA)
   3 H+ + 2 NADPH + Malonyl-CoA + Palmitoyl-CoA → H2O + CO2 + 2 NADP + CoA + strcoa  (cytosol)

302. acyl-CoA:sn-glycerol-3-phosphate 1-O-acyltransferase, EC 2.3.1.15
   Glycerol-3-phosphate + strcoa → CoA + 1-octadecanoyl-sn-glycerol 3-phosphate  (cytosol)

303. stearoyl-1-acylglycerol-3-phosphate O-acyltransferase, EC 2.3.1.51
   H+ + strcoa + 1-octadecanoyl-sn-glycerol 3-phosphate → CoA + 1,2-dioctadecanoyl-sn-glycerol 3-phosphate  (cytosol)

304. CDP-diacylglycerol synthetase (n-C18:0), EC 2.7.7.41
   CTP + 1,2-dioctadecanoyl-sn-glycerol 3-phosphate → PPi + H+ + CDP-1,2-dioctadecanoylglycerol  (cytosol)

305. Phosphatidylglycerol synthase (n-C18:0), EC 2.7.8.5
   Glycerol-3-phosphate + CDP-1,2-dioctadecanoylglycerol → CMP + Phosphatidylglycerophosphate dioctadecanoyl  (cytosol)

306. phosphatidylglycerol phosphate phosphatase (n-C18:0), EC 3.1.3.27
   H2O + Phosphatidylglycerophosphate dioctadecanoyl → Phosphate + H+ + Phosphatidylglycerol dioctadecanoyl  (cytosol)

307. stearoyl-cardiolipin synthase
   2 Phosphatidylglycerol dioctadecanoyl ⇌ Glycerol + Stearoylcardiolipin (B. subtilis)  (cytosol)

308. glycerol transport in/out via diffusion reversible
   Glycerol [cytosol] ⇌ Glycerol [extracellular space]
   Genes: BCPNCO_06915
   MetaNetX MNXR100343

309. Glycerol transport via proton symport
   H+ [extracellular space] + Glycerol [extracellular space] → H+ [cytosol] + Glycerol [cytosol]
   Genes: BCPNCO_07010 or BCPNCO_07040

310. isoheptadecanoyl-cardiolipin synthase
   2 Diisoheptadecanoylphosphatidylglycerol ⇌ Glycerol + Isoheptadecanoylcardiolipin (B. subtilis)  (cytosol)

311. anteisoheptadecanoyl-cardiolipin synthase
   2 Dianteisoheptadecanoylphosphatidylglycerol ⇌ Glycerol + Anteisoheptadecanoylcardiolipin (B. subtilis)  (cytosol)

312. Phosphatidate phosphatase (n-C18:0), EC 3.1.3.4
   H2O + 1,2-dioctadecanoyl-sn-glycerol 3-phosphate → Phosphate + H+ + 1,2-Diacyl-sn-glycerol dioctadecanoyl  (cytosol)

313. stearoyl-UDP-glucosyltransferase (monoglucosyl)
   UDP-glucose + 1,2-Diacyl-sn-glycerol dioctadecanoyl ⇌ UDP + Monoglucosyl-1,2 distearoylglycerol  (cytosol)

314. stearoyl-UDP-glucosyltransferase (diglucosyl)
   UDP-glucose + Monoglucosyl-1,2 distearoylglycerol ⇌ UDP + Diglucosyl-1,2 distearoylglycerol  (cytosol)

315. (S)-3-Hydroxytetradecanoyl-CoA hydro-lyase, EC 4.2.1.74
   (S)-3-Hydroxytetradecanoyl-CoA ⇌ H2O + (2E)-Tetradecenoyl-CoA  (cytosol)
   KEGG R04740; MetaNetX MNXR97891

316. trans-Tetradec-2-enoyl-CoA reductase, EC 1.3.1.8
   H+ + NADPH + (2E)-Tetradecenoyl-CoA → NADP + Myristoyl-CoA  (cytosol)
   KEGG R03989; MetaNetX MNXR95374

317. (S)-Hydroxydecanoyl-CoA hydro-lyase, EC 4.2.1.74
   (S)-Hydroxydecanoyl-CoA ⇌ H2O + (2E)-Decenoyl-CoA  (cytosol)
   KEGG R04744; MetaNetX MNXR97889

318. trans-Dec-2-enoyl-CoA reductase, EC 1.3.1.8
   H+ + NADPH + (2E)-Decenoyl-CoA → NADP + Decanoyl-CoA  (cytosol)
   KEGG R04753; MetaNetX MNXR109094

319. (S)-Hydroxyoctanoyl-CoA hydro-lyase, EC 4.2.1.74
   (S)-Hydroxyoctanoyl-CoA ⇌ H2O + (2E)-Octenoyl-CoA  (cytosol)
   KEGG R04746; MetaNetX MNXR97888

320. trans-Oct-2-enoyl-CoA reductase, EC 1.3.1.8
   H+ + NADPH + (2E)-Octenoyl-CoA → NADP + Octanoyl-CoA  (cytosol)
   KEGG R03776; MetaNetX MNXR95371

321. (S)-Hydroxyhexanoyl-CoA hydro-lyase, EC 4.2.1.74
   (S)-Hydroxyhexanoyl-CoA ⇌ H2O + (2E)-Hexenoyl-CoA  (cytosol)
   KEGG R04749; MetaNetX MNXR97886

322. trans-Hex-2-enoyl-CoA reductase, EC 1.3.1.8
   H+ + NADPH + (2E)-Hexenoyl-CoA → NADP + Hexanoyl-CoA  (cytosol)
   KEGG R06985; MetaNetX MNXR110699

323. UDP-N-acetyl-D-mannosamine:N-acetyl-beta-D-glucosaminyldiphosphoundecaprenol beta-1,4-N-acetylmannosaminyltransferase, EC 2.4.1.187
   UDP-N-acetyl-D-mannosamine + Undecaprenyl diphospho N-acetyl-glucosamine ⇌ UDP + N-Acetyl-beta-D-mannosaminyl-1,4-N-acetyl-D- glucosaminyldiphosphoundecaprenol  (cytosol)
   MetaNetX MNXR109685

324. glycinamide ribonucleotide transformylase, EC 2.1.2.-
   ATP + Formate + GAR → Phosphate + H+ + ADP + N-Formyl-GAR  (cytosol)
   KEGG R06974; MetaNetX MNXR100042

325. 5'-Phosphoribosylformylglycinamide:L-glutamine amido-ligase (ADP-forming), EC 6.3.5.3
   H2O + ATP + L-Glutamine + N-Formyl-GAR → Phosphate + H+ + ADP + L-Glutamate + 5'-Phosphoribosylformylglycinamidine  (cytosol)
   MetaNetX MNXR108904

326. b-ketoacyl synthetase (Iso-C17:0)
   17 H+ + 12 NADPH + 6 Malonyl-CoA + Isovaleryl-CoA → 5 H2O + 6 CO2 + 12 NADP + 7 CoA + fa11  (cytosol)

327. FACOAL170(ISO), EC 6.2.1.3
   ATP + CoA + fa11 → PPi + AMP + fa11coa  (cytosol)

328. isoheptadecanoyl-glycerol-3-phosphate O-acyltransferase, EC 2.3.1.15
   Glycerol-3-phosphate + fa11coa → CoA + 1-isoheptadecanoyl-sn-glycerol 3-phosphate  (cytosol)

329. isoheptadecanoyl-1-acylglycerol-3-phosphate O-acyltransferase, EC 2.3.1.51
   fa11coa + 1-isoheptadecanoyl-sn-glycerol 3-phosphate → H+ + CoA + 1,2-diisoheptadecanoyl-sn-glycerol 3-phosphate  (cytosol)

330. isoheptadecanoyl-phosphatidate cytidylyltransferase, EC 2.7.7.41
   CTP + 1,2-diisoheptadecanoyl-sn-glycerol 3-phosphate ⇌ PPi + H+ + CDP-1,2-diisoheptadecanoylglycerol  (cytosol)

331. isoheptadecanoyl-CDPdiacylglycerol:sn-glycerol-3-phosphate 3-phosphatidyltransferase, EC 2.7.8.5
   Glycerol-3-phosphate + CDP-1,2-diisoheptadecanoylglycerol ⇌ CMP + Diisoheptadecanoylphosphatidylglycerophosphate  (cytosol)

332. isoheptadecanoyl-Phosphatidylglycerophosphate phosphohydrolase, EC 3.1.3.27
   H2O + Diisoheptadecanoylphosphatidylglycerophosphate → Phosphate + H+ + Diisoheptadecanoylphosphatidylglycerol  (cytosol)

333. isoheptadecanoyl-phosphatidic acid phosphatase, EC 3.1.3.4
   H2O + 1,2-diisoheptadecanoyl-sn-glycerol 3-phosphate → Phosphate + H+ + 1,2-Diisoheptadecanoyl-sn-glycerol  (cytosol)

334. isoheptadecanoyl-UDP-glucosyltransferase (monoglucosyl)
   UDP-glucose + 1,2-Diisoheptadecanoyl-sn-glycerol ⇌ UDP + Monoglucosyl-1,2 diisoheptadecanoylglycerol  (cytosol)

335. isoheptadecanoyl-UDP-glucosyltransferase (diglucosyl)
   UDP-glucose + Monoglucosyl-1,2 diisoheptadecanoylglycerol ⇌ UDP + Diglucosyl-1,2 diisoheptadecanoylglycerol  (cytosol)

336. b-ketoacyl synthetase (Anteiso-C17:0)
   17 H+ + 12 NADPH + 6 Malonyl-CoA + 2-Methylbutyryl-CoA → 5 H2O + 6 CO2 + 12 NADP + 7 CoA + fa12  (cytosol)

337. FACOAL170(anteiso), EC 6.2.1.3
   ATP + CoA + fa12 → PPi + AMP + fa12coa  (cytosol)

338. anteisoheptadecanoyl-glycerol-3-phosphate O-acyltransferase, EC 2.3.1.15
   Glycerol-3-phosphate + fa12coa → CoA + 1-anteisoheptadecanoyl-sn-glycerol 3-phosphate  (cytosol)

339. anteisoheptadecanoyl-1-acylglycerol-3-phosphate O-acyltransferase, EC 2.3.1.51
   fa12coa + 1-anteisoheptadecanoyl-sn-glycerol 3-phosphate → H+ + CoA + 1,2-dianteisoheptadecanoyl-sn-glycerol 3-phosphate  (cytosol)

340. anteisoheptadecanoyl-phosphatidate cytidylyltransferase, EC 2.7.7.41
   CTP + 1,2-dianteisoheptadecanoyl-sn-glycerol 3-phosphate ⇌ PPi + H+ + CDP-1,2-dianteisoheptadecanoylglycerol  (cytosol)

341. anteisoheptadecanoyl-CDPdiacylglycerol:sn-glycerol-3-phosphate 3-phosphatidyltransferase, EC 2.7.8.5
   Glycerol-3-phosphate + CDP-1,2-dianteisoheptadecanoylglycerol ⇌ CMP + Dianteisoheptadecanoylphosphatidylglycerophosphate  (cytosol)

342. anteisoheptadecanoyl-Phosphatidylglycerophosphate phosphohydrolase, EC 3.1.3.27
   H2O + Dianteisoheptadecanoylphosphatidylglycerophosphate → Phosphate + H+ + Dianteisoheptadecanoylphosphatidylglycerol  (cytosol)

343. anteisoheptadecanoyl-phosphatidic acid phosphatase, EC 3.1.3.4
   H2O + 1,2-dianteisoheptadecanoyl-sn-glycerol 3-phosphate → Phosphate + H+ + 1,2-Dianteisoheptadecanoyl-sn-glycerol  (cytosol)

344. anteisoheptadecanoyl-UDP-glucosyltransferase (monoglucosyl)
   UDP-glucose + 1,2-Dianteisoheptadecanoyl-sn-glycerol ⇌ UDP + Monoglucosyl-1,2 dianteisoheptadecanoylglycerol  (cytosol)

345. anteisoheptadecanoyl-UDP-glucosyltransferase (diglucosyl)
   UDP-glucose + Monoglucosyl-1,2 dianteisoheptadecanoylglycerol ⇌ UDP + Diglucosyl-1,2 dianteisoheptadecanoylglycerol  (cytosol)

346. Hydrogenase (menaquinone8: 2 protons) (periplasm), EC 1.12.7.2
   2 H+ [cytosol] + Menaquinone 8 [cytosol] + H2 [cytosol] → 2 H+ [extracellular space] + Menaquinol 8 [cytosol]

347. TECA4S
   H2O + 30 UDP-glucose + 30 UDP-N-acetyl-D-galactosamine ⇌ 30 H+ + 30 UDP + 30 UMP + tcam  (cytosol)

348. 4-Aminobenzoate mitochondrial transport via symport
   H+ [extracellular space] + ABEE [extracellular space] ⇌ H+ [cytosol] + ABEE [cytosol]

349. diaminopimelate dehydrogenase
   2 H+ + NH3 + NADPH + tetrahydrodipicolinate ⇌ NADP + meso-2,6-Diaminopimelate  (cytosol)
   MetaNetX MNXR97142

350. (2E,6E)-farnesyl-diphosphate:isopentenyl-diphosphate farnesyltranstransferase (adding 7 isopentenyl units), EC 2.5.1.91
   7 Isopentenyldiphosphate + Farnesyldiphosphate → 7 PPi + 7 H+ + all trans Decaprenyl diphosphate  (cytosol)
   KEGG R09249; MetaNetX MNXR97778

351. Di-trans-poly-cis-decaprenylcistransferase, EC 2.5.1.31
   Isopentenyldiphosphate + all trans Decaprenyl diphosphate → PPi + H+ + Bactoprenyl diphosphate  (cytosol)

352. Isocitrate:NAD+ oxidoreductase (decarboxylating), EC 1.1.1.87, 1.1.1.286
   NAD + D-erythro-Isocitric acid → CO2 + NADH + 2-Oxoglutarate  (cytosol)

353. S-methyl-5-thioribose-1-phosphate isomerase
   5-Deoxyribose-1-phosphate ⇌ 5-deoxy-D-ribulose-1-phosphate-c0  (cytosol)

354. 5-deoxyribulose-1-phosphate aldolase, EC 4.1.2.62
   5-deoxy-D-ribulose-1-phosphate-c0 ⇌ Acetaldehyde + Glycerone-phosphate  (cytosol)

355. acetaldehyde transport via diffusion (extracellular to periplasm)
   Acetaldehyde [cytosol] ⇌ Acetaldehyde [extracellular space]

356. zinc transport via ABC system, EC 3.A.1.15.-, 7.2.2.s
   H2O [cytosol] + ATP [cytosol] + Zn2+ [extracellular space] → Phosphate [cytosol] + H+ [cytosol] + ADP [cytosol] + Zn2+ [cytosol]
   Genes: BCPNCO_02275 or BCPNCO_08255 or BCPNCO_11485 or BCPNCO_16355 or BCPNCO_18680
   MetaNetX MNXR105281

357. Zn2+-exporting ATPase, EC 3.6.3.5, 7.2.2.j
   H2O [cytosol] + ATP [cytosol] + Zn2+ [cytosol] → Phosphate [cytosol] + H+ [cytosol] + ADP [cytosol] + Zn2+ [extracellular space]
   Genes: BCPNCO_02275 or BCPNCO_08255 or BCPNCO_11485 or BCPNCO_16355 or BCPNCO_18680
   MetaNetX MNXR105277

358. zinc (Zn+2) transport out via proton antiport (periplasm)
   Zn2+ [cytosol] + 2 H+ [extracellular space] ⇌ 2 H+ [cytosol] + Zn2+ [extracellular space]
   Genes: BCPNCO_02085 or BCPNCO_12960 or BCPNCO_16140 or BCPNCO_19435
   MetaNetX MNXR105278

359. ATP phosphohydrolase (polar-amino-acid-importing), EC 3.6.3.21
   H2O [cytosol] + ATP [cytosol] + L-Lysine [extracellular space] → Phosphate [cytosol] + H+ [cytosol] + ADP [cytosol] + L-Lysine [cytosol]
   Genes: BCPNCO_00615 or BCPNCO_00620 or BCPNCO_17000
   MetaNetX MNXR101265

360. L-lysine transport out via proton antiport reversible
   L-Lysine [cytosol] + H+ [extracellular space] → H+ [cytosol] + L-Lysine [extracellular space]
   Genes: BCPNCO_07665 or BCPNCO_16140 or BCPNCO_17645 or BCPNCO_19760

361. Lysine transporter
   L-Lysine [extracellular space] + H+ [extracellular space] ⇌ H+ [cytosol] + L-Lysine [cytosol]
   Genes: BCPNCO_07665 or BCPNCO_16140 or BCPNCO_17645 or BCPNCO_19760
   MetaNetX MNXR101266

362. ATP phosphohydrolase (polar-amino-acid-importing), EC 3.6.3.21, 3.A.1.3.-
   H2O [cytosol] + ATP [cytosol] + L-Arginine [extracellular space] → Phosphate [cytosol] + H+ [cytosol] + ADP [cytosol] + L-Arginine [cytosol]
   Genes: BCPNCO_00615 or BCPNCO_00620 or BCPNCO_17000
   MetaNetX MNXR95952

363. Arginine symporter
   L-Arginine [extracellular space] + H+ [extracellular space] ⇌ H+ [cytosol] + L-Arginine [cytosol]
   Genes: BCPNCO_07665 or BCPNCO_16140 or BCPNCO_17110 or BCPNCO_17645 or BCPNCO_19760

364. L-arginine transport out via proton antiport (cytoplasm to periplasm)
   L-Arginine [cytosol] + H+ [extracellular space] → H+ [cytosol] + L-Arginine [extracellular space]
   Genes: BCPNCO_07665 or BCPNCO_16140 or BCPNCO_17110 or BCPNCO_17645 or BCPNCO_19760

365. ATP phosphohydrolase (polar-amino-acid-importing), EC 3.6.3.21, 7.4.2.1
   H2O [cytosol] + ATP [cytosol] + L-Glutamine [extracellular space] → Phosphate [cytosol] + H+ [cytosol] + ADP [cytosol] + L-Glutamine [cytosol]
   Genes: BCPNCO_00615 or BCPNCO_00620 or BCPNCO_04655
   MetaNetX MNXR100258

366. Na+ Glutamine symporter
   L-Glutamine [extracellular space] + Na+ [extracellular space] ⇌ L-Glutamine [cytosol] + Na+ [cytosol]
   Genes: BCPNCO_17110

367. L-glutamine reversible transport via proton symport
   L-Glutamine [extracellular space] + H+ [extracellular space] ⇌ H+ [cytosol] + L-Glutamine [cytosol]
   Genes: BCPNCO_17110

368. L-glutamine transport in via proton antiport (vacuolar)
   L-Glutamine [cytosol] + H+ [extracellular space] → H+ [cytosol] + L-Glutamine [extracellular space]
   Genes: BCPNCO_17110

369. monosaccharide-transporting ATPase, EC 3.6.3.17
   H2O [cytosol] + ATP [cytosol] + D-Ribose [extracellular space] → Phosphate [cytosol] + H+ [cytosol] + ADP [cytosol] + D-Ribose [cytosol]
   Genes: BCPNCO_03765
   MetaNetX MNXR104034

370. D-ribose transport out via ABC system, EC 3.A.1.2.-
   H2O [cytosol] + ATP [cytosol] + D-Ribose [cytosol] → Phosphate [cytosol] + H+ [cytosol] + ADP [cytosol] + D-Ribose [extracellular space]
   Genes: BCPNCO_03765

371. ATP phosphohydrolase (polar-amino-acid-importing), EC 3.6.3.21
   H2O [cytosol] + ATP [cytosol] + L-Histidine [extracellular space] → Phosphate [cytosol] + H+ [cytosol] + ADP [cytosol] + L-Histidine [cytosol]
   Genes: BCPNCO_00615 or BCPNCO_00620 or BCPNCO_05205 or BCPNCO_14570 or BCPNCO_17000
   MetaNetX MNXR100644

372. HISt2
   L-Histidine [extracellular space] + H+ [extracellular space] ⇌ H+ [cytosol] + L-Histidine [cytosol]
   Genes: BCPNCO_07665 or BCPNCO_16140 or BCPNCO_18430 or BCPNCO_19760

373. L-histidine transport in via proton antiport (vacuolar)
   L-Histidine [cytosol] + H+ [extracellular space] → H+ [cytosol] + L-Histidine [extracellular space]
   Genes: BCPNCO_07665 or BCPNCO_16140 or BCPNCO_18430 or BCPNCO_19760

374. Cobalt-ABC transport
   H2O [cytosol] + ATP [cytosol] + Co2+ [extracellular space] → Phosphate [cytosol] + H+ [cytosol] + ADP [cytosol] + Co2+ [cytosol]
   Genes: BCPNCO_04110 or BCPNCO_07150 or BCPNCO_08355 or BCPNCO_11485 or BCPNCO_15830 or BCPNCO_18680

375. Cobalt (Co+2) ABC transporter (periplasm)
   H2O [cytosol] + ATP [cytosol] + Co2+ [cytosol] → Phosphate [cytosol] + H+ [cytosol] + ADP [cytosol] + Co2+ [extracellular space]
   Genes: BCPNCO_04110 or BCPNCO_07150 or BCPNCO_08355 or BCPNCO_11485 or BCPNCO_15830 or BCPNCO_18680

376. cobalt (Co+2) transport out via proton antiport (periplasm)
   Co2+ [cytosol] + 2 H+ [extracellular space] ⇌ 2 H+ [cytosol] + Co2+ [extracellular space]
   Genes: BCPNCO_03375 or BCPNCO_05775 or BCPNCO_12960 or BCPNCO_16140 or BCPNCO_19435

377. ATP phosphohydrolase (polar-amino-acid-importing), EC 3.6.3.21
   H2O [cytosol] + ATP [cytosol] + L-Threonine [extracellular space] → Phosphate [cytosol] + H+ [cytosol] + ADP [cytosol] + L-Threonine [cytosol]
   Genes: BCPNCO_00620

378. THRt2
   L-Threonine [extracellular space] + H+ [extracellular space] ⇌ H+ [cytosol] + L-Threonine [cytosol]
   Genes: BCPNCO_07665 or BCPNCO_17645
   MetaNetX MNXR104850

379. L-threonine efflux transport via proton antiport (periplasm)
   L-Threonine [cytosol] + H+ [extracellular space] → H+ [cytosol] + L-Threonine [extracellular space]
   Genes: BCPNCO_07665 or BCPNCO_17645
   MetaNetX MNXR104851

380. L-threonine  via sodium symport (periplasm)
   L-Threonine [extracellular space] + Na+ [extracellular space] ⇌ L-Threonine [cytosol] + Na+ [cytosol]
   Genes: BCPNCO_07665 or BCPNCO_17645

381. transport of l-threonine [cytosol-extraorganism](secondary antiport)
   L-Threonine [cytosol] + H+ [extracellular space] ⇌ H+ [cytosol] + L-Threonine [periplasm]
   Genes: BCPNCO_07665 or BCPNCO_17645

382. L-arabinose transport via ABC system
   H2O [cytosol] + ATP [cytosol] + L-Arabinose [extracellular space] → Phosphate [cytosol] + H+ [cytosol] + ADP [cytosol] + L-Arabinose [cytosol]
   Genes: BCPNCO_03765 or BCPNCO_16550

383. L-arabinose transport via proton symport
   L-Arabinose [extracellular space] + H+ [extracellular space] ⇌ H+ [cytosol] + L-Arabinose [cytosol]
   Genes: BCPNCO_07040 or BCPNCO_17745 or BCPNCO_19760

384. L-arabinose transport via proton antiport (periplasm)
   L-Arabinose [cytosol] + H+ [extracellular space] → H+ [cytosol] + L-Arabinose [extracellular space]
   Genes: BCPNCO_07040 or BCPNCO_17745 or BCPNCO_19760

385. nickel transport via ABC system, EC 3.6.3.24, 7.2.2.i
   H2O [cytosol] + ATP [cytosol] + Ni2+ [extracellular space] → Phosphate [cytosol] + H+ [cytosol] + ADP [cytosol] + Ni2+ [cytosol]
   Genes: BCPNCO_01015 or BCPNCO_01020 or BCPNCO_01025 or BCPNCO_04110 or BCPNCO_08355 or BCPNCO_10970 or BCPNCO_11485 or BCPNCO_16225 or BCPNCO_18575 or BCPNCO_18590

386. Nickle (Ni+2) ABC transporter (periplasm)
   H2O [cytosol] + ATP [cytosol] + Ni2+ [cytosol] → Phosphate [cytosol] + H+ [cytosol] + ADP [cytosol] + Ni2+ [extracellular space]
   Genes: BCPNCO_01015 or BCPNCO_01020 or BCPNCO_01025 or BCPNCO_04110 or BCPNCO_08355 or BCPNCO_10970 or BCPNCO_11485 or BCPNCO_16225 or BCPNCO_18575 or BCPNCO_18590

387. nickle (Ni+2) transport out via proton antiport (periplasm)
   Ni2+ [cytosol] + 2 H+ [extracellular space] ⇌ 2 H+ [cytosol] + Ni2+ [extracellular space]
   Genes: BCPNCO_02085 or BCPNCO_04675 or BCPNCO_12960 or BCPNCO_16140 or BCPNCO_19435

388. ATP phosphohydrolase (polar-amino-acid-importing), EC 3.6.3.21
   H2O [cytosol] + ATP [cytosol] + L-Cysteine [extracellular space] → Phosphate [cytosol] + H+ [cytosol] + ADP [cytosol] + L-Cysteine [cytosol]
   Genes: BCPNCO_01825 or BCPNCO_04655 or BCPNCO_14120
   MetaNetX MNXR97025

389. L-cysteine export via ABC system (cytoplasm to periplasm)
   H2O [cytosol] + ATP [cytosol] + L-Cysteine [cytosol] → Phosphate [cytosol] + H+ [cytosol] + ADP [cytosol] + L-Cysteine [extracellular space]
   Genes: BCPNCO_01825 or BCPNCO_04655 or BCPNCO_14120
   MetaNetX MNXR97026

390. L-cysteine reversible transport via proton symport
   H+ [extracellular space] + L-Cysteine [extracellular space] ⇌ H+ [cytosol] + L-Cysteine [cytosol]
   Genes: BCPNCO_07665 or BCPNCO_17105 or BCPNCO_17645 or BCPNCO_18745
   MetaNetX MNXR97027

391. L-leucine transport in via sodium symport
   Na+ [extracellular space] + L-Leucine [extracellular space] ⇌ L-Leucine [cytosol] + Na+ [cytosol]
   Genes: BCPNCO_16140 or BCPNCO_16790
   MetaNetX MNXR101056

392. Branched chain amino acid:H+ symporter (Leucine)
   H+ [extracellular space] + L-Leucine [extracellular space] ⇌ H+ [cytosol] + L-Leucine [cytosol]
   Genes: BCPNCO_16140 or BCPNCO_16790

393. L-leucine transport in via proton antiport (vacuolar)
   L-Leucine [cytosol] + H+ [extracellular space] → H+ [cytosol] + L-Leucine [extracellular space]
   Genes: BCPNCO_16140 or BCPNCO_16790
   MetaNetX MNXR101058

394. L-isoleucine transport in via sodium symport
   Na+ [extracellular space] + L-Isoleucine [extracellular space] ⇌ L-Isoleucine [cytosol] + Na+ [cytosol]
   Genes: BCPNCO_08340 or BCPNCO_16140 or BCPNCO_16790
   MetaNetX MNXR100823

395. Branched chain amino acid:H+ symporter (Isoleucine)
   H+ [extracellular space] + L-Isoleucine [extracellular space] ⇌ H+ [cytosol] + L-Isoleucine [cytosol]
   Genes: BCPNCO_08340 or BCPNCO_16140 or BCPNCO_16790

396. L-isoleucine transport in via proton antiport (vacuolar)
   L-Isoleucine [cytosol] + H+ [extracellular space] → H+ [cytosol] + L-Isoleucine [extracellular space]
   Genes: BCPNCO_08340 or BCPNCO_16140 or BCPNCO_16790
   MetaNetX MNXR100825

397. L-asparagine transport in via proton symport
   H+ [extracellular space] + L-Asparagine [extracellular space] ⇌ H+ [cytosol] + L-Asparagine [cytosol]
   Genes: BCPNCO_07665 or BCPNCO_17110 or BCPNCO_17645 or BCPNCO_17865
   MetaNetX MNXR96066

398. L-asparagine transport in via proton antiport (vacuolar)
   H+ [extracellular space] + L-Asparagine [cytosol] → H+ [cytosol] + L-Asparagine [extracellular space]
   Genes: BCPNCO_07665 or BCPNCO_17110 or BCPNCO_17645 or BCPNCO_17865

399. L-asparagine transport via ABC system (periplasm), EC 3.6.3.21
   H2O [cytosol] + ATP [cytosol] + L-Asparagine [extracellular space] → Phosphate [cytosol] + H+ [cytosol] + ADP [cytosol] + L-Asparagine [cytosol]
   Genes: BCPNCO_00615 or BCPNCO_00620

400. calcium efflux  via ABC system, EC 3.6.3.-, 3.6.3.8, 7.2.2.h
   H2O [cytosol] + ATP [cytosol] + Ca2+ [cytosol] → Phosphate [cytosol] + H+ [cytosol] + ADP [cytosol] + Ca2+ [extracellular space]
   Genes: BCPNCO_06660 or BCPNCO_10970 or BCPNCO_11020 or BCPNCO_11485
   MetaNetX MNXR96435

401. calcium transport via ABC system, EC 3.6.3.-
   H2O [cytosol] + ATP [cytosol] + Ca2+ [extracellular space] → Phosphate [cytosol] + H+ [cytosol] + ADP [cytosol] + Ca2+ [cytosol]
   Genes: BCPNCO_06660 or BCPNCO_10970 or BCPNCO_11020 or BCPNCO_11485
   MetaNetX MNXR96434

402. Cadmium-translocating P-type ATPase, EC 3.6.3.3, 3.6.3.46, 3.A.3.-.-
   H2O [cytosol] + ATP [cytosol] + Cd2+ [cytosol] → Phosphate [cytosol] + H+ [cytosol] + ADP [cytosol] + Cd2+ [extracellular space]
   Genes: BCPNCO_10970 or BCPNCO_11485 or BCPNCO_18680

403. cadmium (Cd+2) transport out via proton antiport (periplasm)
   H+ [extracellular space] + Cd2+ [cytosol] ⇌ H+ [cytosol] + Cd2+ [extracellular space]
   Genes: BCPNCO_02085 or BCPNCO_05775 or BCPNCO_12960 or BCPNCO_19435

404. cadmium transport in via ABC system
   H2O [cytosol] + ATP [cytosol] + Cd2+ [extracellular space] → Phosphate [cytosol] + H+ [cytosol] + ADP [cytosol] + Cd2+ [cytosol]
   Genes: BCPNCO_10970 or BCPNCO_11485 or BCPNCO_18680

405. Copper-transporting ATPase, EC 3.6.3.-, 3.6.3.4, 3.A.3.-.-
   H2O [cytosol] + ATP [cytosol] + Cu2+ [cytosol] → Phosphate [cytosol] + H+ [cytosol] + ADP [cytosol] + Cu2+ [extracellular space]
   Genes: BCPNCO_11485 or BCPNCO_18680
   MetaNetX MNXR96950

406. copper transport out via proton antiport
   H+ [extracellular space] + Cu2+ [cytosol] ⇌ H+ [cytosol] + Cu2+ [extracellular space]
   Genes: BCPNCO_02085 or BCPNCO_04675 or BCPNCO_12960 or BCPNCO_16140 or BCPNCO_19435

407. Copper transport via ABC system
   H2O [cytosol] + ATP [cytosol] + Cu2+ [extracellular space] → Phosphate [cytosol] + H+ [cytosol] + ADP [cytosol] + Cu2+ [cytosol]
   Genes: BCPNCO_11485 or BCPNCO_18680

408. ATP phosphohydrolase (disaccharide-importing), EC 3.6.3.18
   H2O [cytosol] + ATP [cytosol] + LACT [extracellular space] → Phosphate [cytosol] + H+ [cytosol] + ADP [cytosol] + LACT [cytosol]
   Genes: BCPNCO_16550

409. Lactose transport via proton aniport (periplasm)
   H+ [extracellular space] + LACT [cytosol] → H+ [cytosol] + LACT [extracellular space]
   Genes: BCPNCO_07040 or BCPNCO_07940

410. Lactose transport via proton symport (periplasm)
   H+ [extracellular space] + LACT [extracellular space] ⇌ H+ [cytosol] + LACT [cytosol]
   Genes: BCPNCO_07040 or BCPNCO_07940

411. Lactose transport via PEP:Pyr PTS
   Phosphoenolpyruvate [cytosol] + LACT [extracellular space] → Pyruvate [cytosol] + Lactose-6-phosphate [cytosol]
   Genes: BCPNCO_02165 or BCPNCO_15150

412. melibiose transport in via symport
   H+ [extracellular space] + Melibiose [extracellular space] ⇌ H+ [cytosol] + Melibiose [cytosol]
   Genes: BCPNCO_03720 or BCPNCO_07940
   MetaNetX MNXR101460

413. melibiose transport in via antiport (periplasm)
   Melibiose [cytosol] + H+ [extracellular space] → H+ [cytosol] + Melibiose [extracellular space]
   Genes: BCPNCO_03720 or BCPNCO_07940